Gut microbiome atlas model msp_0475: Drug metabolism - other enzymes
Organism: Prevotella sp. CAG:891 (metagenomic species pangenome msp_0475)
11 reactions.
The model file names no subsystems; reactions are grouped by the subsystem or pathway that their identifiers have in BiGG, VMH, KEGG or MetaCyc, so a group may be only a fragment of its pathway.

reaction | equation | compartment | EC | gene rule | PMID
rxn11749: 5'-deoxy-5-fluorocytidine aminohydrolase | NH3 + Doxifluridine → H2O + H+ + 5'-Deoxy-5-fluorocytidine | cytosol | 3.5.4.5 | - | -
rxn11757: 5-fluorouridine:phosphate alpha-D-ribosyltransferase | Ribose 1-phosphate + 5-FU ⇌ Phosphate + H+ + 5-Fluorouridine | cytosol | 2.4.2.3 | - | -
rxn11760: ATP:5-fluorouridine 5'-phosphotransferase | ATP + 5-Fluorouridine ⇌ ADP + 5-Fluorouridine monophosphate | cytosol | 2.7.1.48 | - | -
rxn11759: 5-fluorouridine monophosphate:diphosphate | PRPP + 5-FU → PPi + 5-Fluorouridine monophosphate | cytosol | 2.4.2.10 | - | -
rxn11761: ATP:5-fluorodeoxyuridine 5'-phosphotransferase | ATP + Floxuridine → ADP + 5-Fluorodeoxyuridine monophosphate | cytosol | 2.7.1.21 | - | -
rxn11765: 6-thioinosine 5'-monophosphate:diphosphate | PRPP + Mercaptopurine ⇌ PPi + 6-Thioinosine 5'-monophosphate | cytosol | 2.4.2.8 | - | -
rxn11768: 6-thioinosine 5'-monophosphate:NAD+ oxidoreductase | H2O + NAD + 6-Thioinosine 5'-monophosphate ⇌ NADH + H+ + 6-Thioxanthine 5'-monophosphate | cytosol | 1.1.1.205 | - | -
rxn11766: 6-methylthiopurine 5'-monophosphate ribonucleotide:diphosphate | PRPP + 6-Methylmercaptopurine → PPi + 6-Methylthioinosine-5'-monophosphate | cytosol | 2.4.2.8 | - | -
rxn11773: 6-thioguanosine monophosphate:diphosphate | PRPP + Thioguanine ⇌ PPi + 6-Thioguanosine monophosphate | cytosol | 2.4.2.8 | - | -
rxn11772: 6-thioxanthine 5'-monophosphate:L-glutamine amido-ligase | PPi + AMP + L-Glutamate + H+ + 6-Thioguanosine monophosphate → H2O + ATP + L-Glutamine + 6-Thioxanthine 5'-monophosphate | cytosol | 6.3.5.2 | - | -
rxn11788: SN38 glucuronide glucuronosohydrolase | H2O + SN-38G → Glucuronate + SN-38 | cytosol | 3.2.1.31 | - | -